Gut microbiome atlas model msp_0033: Biosynthesis of unsaturated fatty acids
Organism: Bacteroides fragilis 2 (metagenomic species pangenome msp_0033)
11 reactions.
The model file names no subsystems; reactions are grouped by the subsystem or pathway that their identifiers have in BiGG, VMH, KEGG or MetaCyc, so a group may be only a fragment of its pathway.

1. rxn07573, EC 1.1.1.-
   NADPH + H+ + 3-Oxostearoyl-CoA => NADP + 3-Hydroxystearoyl-CoA  (cytosol)

2. fatty-acid-CoA thioesterase (octadecanoate), EC 3.1.2.2
   H2O + strcoa => CoA + H+ + ocdca  (cytosol)

3. Icosanoyl-CoA hydrolase, EC 3.1.2.2
   H2O + Icosanoyl-CoA => CoA + H+ + Arachidic acid  (cytosol)

4. Oleoyl-CoA hydrolase, EC 3.1.2.2
   H2O + Oleoyl-CoA => CoA + H+ + Oleate  (cytosol)

5. Linoleoyl-CoA hydrolase, EC 3.1.2.2
   H2O + Linoleoyl-CoA => CoA + H+ + Linoleate  (cytosol)

6. rxn11713, EC 3.1.2.2
   H2O + alpha-Linolenoyl-CoA => CoA + H+ + Linolenate  (cytosol)

7. rxn11714, EC 3.1.2.2
   H2O + (5Z,8Z,11Z,14Z,17Z)-Icosapentaenoyl-CoA => CoA + H+ + Eicosapentaenoic acid  (cytosol)

8. rxn11715, EC 3.1.2.2
   H2O + (4Z,7Z,10Z,13Z,16Z,19Z)-Docosahexaenoyl-CoA => CoA + H+ + Docosahexaenoic acid  (cytosol)

9. rxn11716, EC 3.1.2.2
   H2O + gamma-Linolenoyl-CoA => CoA + H+ + Gamolenic acid  (cytosol)

10. rxn11717, EC 3.1.2.2
   H2O + 8,11,14-Icosatrienoyl-CoA => CoA + H+ + 8,11,14-Icosatrienoate  (cytosol)

11. rxn11718, EC 3.1.2.2
   H2O + Arachidonyl-CoA => CoA + H+ + Arachidonate  (cytosol)